# Cardiolipin Biosynthesis CL(22:5(7Z,10Z,13Z,16Z,19Z)/22:6(4Z,7Z,10Z,13Z,16Z,19Z)/22:6(4Z,7Z,10Z,13Z,16Z,19Z)/16:1(9Z)) (SMP0030148, PW031026)

Organism: Homo sapiens
Category: Metabolic

## Description
Cardiolipin (CL) is an important component of the inner mitochondrial membrane where it constitutes about 20% of the total lipid composition. It is essential for the optimal function of numerous enzymes that are involved in mitochondrial energy metabolism. (Wikipedia) Cardiolipin biosynthesis occurs mainly in the mitochondria, but there also exists an alternative synthesis route for CDP-diacylglycerol that takes place in the endoplasmic reticulum. This second route may supplement this pathway. All membrane-localized enzymes are coloured dark green in the image. First, dihydroxyacetone phosphate (or glycerone phosphate) from glycolysis is used by the cytosolic enzyme glycerol-3-phosphate dehydrogenase [NAD(+)] to synthesize sn-glycerol 3-phosphate. Second, the mitochondrial outer membrane enzyme glycerol-3-phosphate acyltransferase esterifies an acyl-group to the sn-1 position of sn-glycerol 3-phosphate to form 1-acyl-sn-glycerol 3-phosphate (lysophosphatidic acid or LPA). Third, the enzyme 1-acyl-sn-glycerol-3-phosphate acyltransferase converts LPA into phosphatidic acid (PA or 1,2-diacyl-sn-glycerol 3-phosphate) by esterifying an acyl-group to the sn-2 position of the glycerol backbone. PA is then transferred to the inner mitochondrial membrane to continue cardiolipin synthesis. Fourth, magnesium-dependent phosphatidate cytidylyltransferase catalyzes the conversion of PA into CDP-diacylglycerol. Fifth, CDP-diacylglycerol--glycerol-3-phosphate 3-phosphatidyltransferase synthesizes phosphatidylglycerophosphate (PGP). Sixth, phosphatidylglycerophosphatase and protein-tyrosine phosphatase dephosphorylates PGP to form phosphatidylglycerol (PG). Last, cardiolipin synthase catalyzes the synthesis of cardiolipin by transferring a phosphatidyl group from a second CDP-diacylglycerol to PG. It requires a divalent metal cation cofactor.

## Proteins
Phosphatidate cytidylyltransferase 2 (CDS2, O95674); Cardiolipin synthase (CRLS1, Q9UJA2); CDP-diacylglycerol--glycerol-3-phosphate 3-phosphatidyltransferase, mitochondrial (PGS1, Q32NB8); Glycerol-3-phosphate acyltransferase 1, mitochondrial (GPAM, Q9HCL2); Glycerol-3-phosphate dehydrogenase [NAD(+)], cytoplasmic (GPD1, P21695); Phosphatidylglycerophosphatase and protein-tyrosine phosphatase 1 (PTPMT1, Q8WUK0); 1-acyl-sn-glycerol-3-phosphate acyltransferase epsilon (AGPAT5, Q9NUQ2)

## Metabolites
CDP-DG(22:5(7Z,10Z,13Z,16Z,19Z)/22:6(4Z,7Z,10Z,13Z,16Z,19Z)); CDP-DG(22:6(4Z,7Z,10Z,13Z,16Z,19Z)/16:1(9Z)); CL(22:5(7Z,10Z,13Z,16Z,19Z)/22:6(4Z,7Z,10Z,13Z,16Z,19Z)/22:6(4Z,7Z,10Z,13Z,16Z,19Z)/16:1(9Z)); Clupanodonoyl-CoA; Coenzyme A; Cytidine monophosphate; Cytidine triphosphate; Dihydroxyacetone phosphate; Docosahexaenoyl-CoA; Glycerol 3-phosphate; Hydrogen Ion; LPA(22:5(7Z,10Z,13Z,16Z,19Z)/0:0); NAD; NADH; PA(22:5(7Z,10Z,13Z,16Z,19Z)/22:6(4Z,7Z,10Z,13Z,16Z,19Z)); PG(22:5(7Z,10Z,13Z,16Z,19Z)/22:6(4Z,7Z,10Z,13Z,16Z,19Z)); PGP(22:5(7Z,10Z,13Z,16Z,19Z)/22:6(4Z,7Z,10Z,13Z,16Z,19Z)); Phosphate; Pyrophosphate; Water

## Reactions and transport
1. NADH + Dihydroxyacetone phosphate + Hydrogen Ion => NAD + Glycerol 3-phosphate; enzyme: Glycerol-3-phosphate dehydrogenase [NAD(+)], cytoplasmic (GPD1)
2. Clupanodonoyl-CoA + Glycerol 3-phosphate => Coenzyme A + LPA(22:5(7Z,10Z,13Z,16Z,19Z)/0:0); enzyme: Glycerol-3-phosphate acyltransferase 1, mitochondrial (GPAM)
3. Docosahexaenoyl-CoA + LPA(22:5(7Z,10Z,13Z,16Z,19Z)/0:0) => Coenzyme A + PA(22:5(7Z,10Z,13Z,16Z,19Z)/22:6(4Z,7Z,10Z,13Z,16Z,19Z)); enzyme: 1-acyl-sn-glycerol-3-phosphate acyltransferase epsilon (AGPAT5)
4. Cytidine triphosphate + PA(22:5(7Z,10Z,13Z,16Z,19Z)/22:6(4Z,7Z,10Z,13Z,16Z,19Z)) => Pyrophosphate + CDP-DG(22:5(7Z,10Z,13Z,16Z,19Z)/22:6(4Z,7Z,10Z,13Z,16Z,19Z)); enzyme: Phosphatidate cytidylyltransferase 2 (CDS2); EC 2.7.7.41
5. CDP-DG(22:5(7Z,10Z,13Z,16Z,19Z)/22:6(4Z,7Z,10Z,13Z,16Z,19Z)) + Glycerol 3-phosphate => Cytidine monophosphate + PGP(22:5(7Z,10Z,13Z,16Z,19Z)/22:6(4Z,7Z,10Z,13Z,16Z,19Z)); enzyme: CDP-diacylglycerol--glycerol-3-phosphate 3-phosphatidyltransferase, mitochondrial (PGS1); EC 2.7.8.5
6. Water + PGP(22:5(7Z,10Z,13Z,16Z,19Z)/22:6(4Z,7Z,10Z,13Z,16Z,19Z)) => Phosphate + PG(22:5(7Z,10Z,13Z,16Z,19Z)/22:6(4Z,7Z,10Z,13Z,16Z,19Z)); enzyme: Phosphatidylglycerophosphatase and protein-tyrosine phosphatase 1 (PTPMT1)
7. PG(22:5(7Z,10Z,13Z,16Z,19Z)/22:6(4Z,7Z,10Z,13Z,16Z,19Z)) + CDP-DG(22:6(4Z,7Z,10Z,13Z,16Z,19Z)/16:1(9Z)) => Cytidine monophosphate + CL(22:5(7Z,10Z,13Z,16Z,19Z)/22:6(4Z,7Z,10Z,13Z,16Z,19Z)/22:6(4Z,7Z,10Z,13Z,16Z,19Z)/16:1(9Z)); enzyme: Cardiolipin synthase (CRLS1)

## Linked pathways
Glycolysis via Dihydroxyacetone phosphate

## References
PMID 16678169, PMID 21173190, PMID 22409430, PMID 18238778, PMID 16460752, PMID 24549054, PMID 7772607, PMID 14702039, PMID 17974005